One subsystem of AGORA2 Escherichia coli O104 H4 str 11 02318, a genome-scale metabolic model of Escherichia coli O104 H4 str 11 02318, version 2.01: 5 reactions and 9 genes.

reaction | equation | compartment | EC | gene rule | PMID
Propanoate:CoA ligase (AMP-forming) irreversible | ATP + proton + Propionate -> Propinol adenylate + Diphosphate | cytosol | - | WP_000078239.1 or BAE66_RS18325 | -
Propinol Adenylate:Coa Ligase (AMP-Forming) Ec:6.2.1.17 Ec:6.2.1.1 | Propinol adenylate + Coenzyme A <-> AMP + proton + Propanoyl-CoA | cytosol | 6.2.1.17 | WP_000078239.1 or BAE66_RS18325 | -
ATP:(R)-Glycerate 3-Phosphotransferase Ec:2.7.1.31 | ATP + D-glycerate -> 3-Phospho-D-glycerate + ADP + proton | cytosol | 2.7.1.31 | (BAE66_RS23115 or WP_000706355.1 or WP_001299416.1) or (BAE66_RS03830 or BAE66_RS08780 or WP_000789751.1) | -
Isocitrate:NADP+ Oxidoreductase (Decarboxylating) Ec:1.1.1.42 | Isocitrate + Nicotinamide adenine dinucleotide phosphate <-> oxalatosuccinate(3-) + proton + Nicotinamide adenine dinucleotide phosphate - reduced | cytosol | 1.1.1.42 | BAE66_RS00890 | -
Oxalosuccinate:NADP+ Oxidoreductase (Decarboxylating) Ec:1.1.1.42 | oxalatosuccinate(3-) + proton -> 2-Oxoglutarate + Carbon dioxide | cytosol | 1.1.1.42 | BAE66_RS00890 | -

Genes: BAE66_RS00890, WP_000078239.1, BAE66_RS18325, BAE66_RS23115, WP_000706355.1, WP_001299416.1, BAE66_RS03830, BAE66_RS08780, WP_000789751.1

Subsystem: Unassigned